UDP-N-acetyl-D-galactosamine biosynthesis III in Serinicoccus marinus
Subsystem of Serinicoccus-marinus (paromita98/RECONSTRUCTION-OF-GENOME-SCALE-METABOLIC-MODEL), a genome-scale metabolic model of Serinicoccus marinus. It holds 6 reactions.

1. D-glucose-6-phosphate aldose-ketose-isomerase (rxn00558_c0), EC 5.3.1.9
   D-glucose-6-phosphate <-> D-fructose-6-phosphate  (cytosol)

2. L-glutamine:D-fructose-6-phosphate isomerase (deaminating) (rxn00555_c0), EC 2.6.1.16, 5.3.1.19
   L-Glutamine + D-fructose-6-phosphate <-> L-Glutamate + D-Glucosamine phosphate  (cytosol)

3. L-glutamine:D-fructose-6-phosphate isomerase (deaminating) (rxn15064_c0), EC 2.6.1.16, 5.3.1.19
   L-Glutamine + 6-O-phosphonato-beta-D-fructofuranose <-> L-Glutamate + D-Glucosamine phosphate  (cytosol)

4. beta-D-Glucose 6-phosphate ketol-isomerase (rxn02380_c0), EC 5.3.1.9
   beta-D-Glucose 6-phosphate <-> D-fructose-6-phosphate  (cytosol)

5. alpha-D-Glucose 6-phosphate ketol-isomerase (rxn01977_c0), EC 5.3.1.9
   D-glucose-6-phosphate <-> beta-D-Glucose 6-phosphate  (cytosol)

6. alpha-D-Glucose 6-phosphate ketol-isomerase (rxn15364_c0), EC 5.3.1.9
   6-O-phosphonato-alpha-D-glucopyranose <-> 6-O-phosphonato-beta-D-fructofuranose  (cytosol)